A KEGG organism pathway
Organism: Epinephelus fuscoguttatus (brown-marbled grouper) (Eukaryotes > Animals > Fishes > other Teleostei) (part 1 of 2)
Projected from a reference pathway through KEGG orthologs, so not all of it need apply to this organism.

Reaction sequence 1
(1) Acetyl-[acyl-carrier protein] + Malonyl-[acyl-carrier protein] => Acetoacetyl-[acp]. Acetyl-[acyl-carrier protein] + Malonyl-[acyl-carrier protein] <=> Acetoacetyl-[acp] + CO2 + Acyl-carrier protein (R04355, EC 2.3.1.179, 2.3.1.85). Catalysed by fatty acid synthase, animal type: fasn (125880982); 3-oxoacyl-[acyl-carrier-protein] synthase II: oxsm (125905052).
(2) Acetoacetyl-[acp] => (3R)-3-Hydroxybutanoyl-[acyl-carrier protein]. (3R)-3-Hydroxybutanoyl-[acyl-carrier protein] + NADP+ <=> Acetoacetyl-[acp] + NADPH + H+ (R04533, EC 2.3.1.85, 1.1.1.-). Catalysed by fatty acid synthase, animal type: fasn; carbonyl reductase 4 / 3-oxoacyl-[acyl-carrier protein] reductase beta subunit: cbr4 (125895461).
(3) (3R)-3-Hydroxybutanoyl-[acyl-carrier protein] => But-2-enoyl-[acyl-carrier protein]. (3R)-3-Hydroxybutanoyl-[acyl-carrier protein] <=> But-2-enoyl-[acyl-carrier protein] + H2O (R04428, EC 2.3.1.85, 4.2.1.-). Catalysed by fatty acid synthase, animal type: fasn; 3-hydroxyacyl-thioester dehydratase, animal type: 125895582.
(4) But-2-enoyl-[acyl-carrier protein] => Butyryl-[acp]. Butyryl-[acp] + NADP+ <=> But-2-enoyl-[acyl-carrier protein] + NADPH + H+ (R04430, EC 2.3.1.85, 1.3.1.-). Catalysed by fatty acid synthase, animal type: fasn; mitochondrial enoyl-[acyl-carrier protein] reductase / trans-2-enoyl-CoA reductase: mecr (125893589).
(5) Butyryl-[acp] + Malonyl-[acyl-carrier protein] => 3-Oxohexanoyl-[acp]. Butyryl-[acp] + Malonyl-[acyl-carrier protein] <=> 3-Oxohexanoyl-[acp] + CO2 + Acyl-carrier protein (R04952, EC 2.3.1.179, 2.3.1.85). Catalysed by fatty acid synthase, animal type: fasn; 3-oxoacyl-[acyl-carrier-protein] synthase II: oxsm.
(6) 3-Oxohexanoyl-[acp] => (3R)-3-Hydroxyhexanoyl-[acyl-carrier protein]. (3R)-3-Hydroxyhexanoyl-[acyl-carrier protein] + NADP+ <=> 3-Oxohexanoyl-[acp] + NADPH + H+ (R04953, EC 2.3.1.85, 1.1.1.-). Catalysed by fatty acid synthase, animal type: fasn; carbonyl reductase 4 / 3-oxoacyl-[acyl-carrier protein] reductase beta subunit: cbr4.
(7) (3R)-3-Hydroxyhexanoyl-[acyl-carrier protein] => trans-Hex-2-enoyl-[acp]. (3R)-3-Hydroxyhexanoyl-[acyl-carrier protein] <=> trans-Hex-2-enoyl-[acp] + H2O (R04954, EC 2.3.1.85, 4.2.1.-). Catalysed by fatty acid synthase, animal type: fasn; 3-hydroxyacyl-thioester dehydratase, animal type: 125895582.
(8) trans-Hex-2-enoyl-[acp] => Hexanoyl-[acp]. Hexanoyl-[acp] + NADP+ <=> trans-Hex-2-enoyl-[acp] + NADPH + H+ (R04956, EC 2.3.1.85, 1.3.1.-). Catalysed by fatty acid synthase, animal type: fasn; mitochondrial enoyl-[acyl-carrier protein] reductase / trans-2-enoyl-CoA reductase: mecr.
(9) Hexanoyl-[acp] + Malonyl-[acyl-carrier protein] => 3-Oxooctanoyl-[acp]. Hexanoyl-[acp] + Malonyl-[acyl-carrier protein] <=> 3-Oxooctanoyl-[acp] + CO2 + Acyl-carrier protein (R04957, EC 2.3.1.179, 2.3.1.85). Catalysed by fatty acid synthase, animal type: fasn; 3-oxoacyl-[acyl-carrier-protein] synthase II: oxsm.
(10) 3-Oxooctanoyl-[acp] => (3R)-3-Hydroxyoctanoyl-[acyl-carrier protein]. (3R)-3-Hydroxyoctanoyl-[acyl-carrier protein] + NADP+ <=> 3-Oxooctanoyl-[acp] + NADPH + H+ (R04536, EC 2.3.1.85, 1.1.1.-). Catalysed by fatty acid synthase, animal type: fasn; carbonyl reductase 4 / 3-oxoacyl-[acyl-carrier protein] reductase beta subunit: cbr4.
(11) (3R)-3-Hydroxyoctanoyl-[acyl-carrier protein] => trans-Oct-2-enoyl-[acp]. (3R)-3-Hydroxyoctanoyl-[acyl-carrier protein] <=> trans-Oct-2-enoyl-[acp] + H2O (R04537, EC 2.3.1.85, 4.2.1.-). Catalysed by fatty acid synthase, animal type: fasn; 3-hydroxyacyl-thioester dehydratase, animal type: 125895582.
(12) trans-Oct-2-enoyl-[acp] => Octanoyl-[acp]. Octanoyl-[acp] + NADP+ <=> trans-Oct-2-enoyl-[acp] + NADPH + H+ (R04959, EC 2.3.1.85, 1.3.1.-). Catalysed by fatty acid synthase, animal type: fasn; mitochondrial enoyl-[acyl-carrier protein] reductase / trans-2-enoyl-CoA reductase: mecr.
(13) Octanoyl-[acp] + Malonyl-[acyl-carrier protein] => 3-Oxodecanoyl-[acp]. Octanoyl-[acp] + Malonyl-[acyl-carrier protein] <=> 3-Oxodecanoyl-[acp] + CO2 + Acyl-carrier protein (R04960, EC 2.3.1.179, 2.3.1.85). Catalysed by fatty acid synthase, animal type: fasn; 3-oxoacyl-[acyl-carrier-protein] synthase II: oxsm.
(14) 3-Oxodecanoyl-[acp] => (3R)-3-Hydroxydecanoyl-[acyl-carrier protein]. (3R)-3-Hydroxydecanoyl-[acyl-carrier protein] + NADP+ <=> 3-Oxodecanoyl-[acp] + NADPH (R04534, EC 2.3.1.85, 1.1.1.-). Catalysed by fatty acid synthase, animal type: fasn; carbonyl reductase 4 / 3-oxoacyl-[acyl-carrier protein] reductase beta subunit: cbr4.
(15) (3R)-3-Hydroxydecanoyl-[acyl-carrier protein] => trans-Dec-2-enoyl-[acp]. (3R)-3-Hydroxydecanoyl-[acyl-carrier protein] <=> trans-Dec-2-enoyl-[acp] + H2O (R04535, EC 2.3.1.85, 4.2.1.-). Catalysed by fatty acid synthase, animal type: fasn; 3-hydroxyacyl-thioester dehydratase, animal type: 125895582.
(16) trans-Dec-2-enoyl-[acp] => Decanoyl-[acp]. Decanoyl-[acp] + NADP+ <=> trans-Dec-2-enoyl-[acp] + NADPH + H+ (R04962, EC 2.3.1.85, 1.3.1.-). Catalysed by fatty acid synthase, animal type: fasn; mitochondrial enoyl-[acyl-carrier protein] reductase / trans-2-enoyl-CoA reductase: mecr.
(17) Decanoyl-[acp] + Malonyl-[acyl-carrier protein] => 3-Oxododecanoyl-[acp]. Decanoyl-[acp] + Malonyl-[acyl-carrier protein] <=> 3-Oxododecanoyl-[acp] + CO2 + Acyl-carrier protein (R04963, EC 2.3.1.179, 2.3.1.85). Catalysed by fatty acid synthase, animal type: fasn; 3-oxoacyl-[acyl-carrier-protein] synthase II: oxsm.
(18) 3-Oxododecanoyl-[acp] => (3R)-3-Hydroxydodecanoyl-[acyl-carrier protein]. (3R)-3-Hydroxydodecanoyl-[acyl-carrier protein] + NADP+ <=> 3-Oxododecanoyl-[acp] + NADPH + H+ (R04964, EC 2.3.1.85, 1.1.1.-). Catalysed by fatty acid synthase, animal type: fasn; carbonyl reductase 4 / 3-oxoacyl-[acyl-carrier protein] reductase beta subunit: cbr4.
(19) (3R)-3-Hydroxydodecanoyl-[acyl-carrier protein] => trans-Dodec-2-enoyl-[acp]. (3R)-3-Hydroxydodecanoyl-[acyl-carrier protein] <=> trans-Dodec-2-enoyl-[acp] + H2O (R04965, EC 2.3.1.85, 4.2.1.-). Catalysed by fatty acid synthase, animal type: fasn; 3-hydroxyacyl-thioester dehydratase, animal type: 125895582.
(20) trans-Dodec-2-enoyl-[acp] => Dodecanoyl-[acyl-carrier protein]. Dodecanoyl-[acyl-carrier protein] + NADP+ <=> trans-Dodec-2-enoyl-[acp] + NADPH + H+ (R04725, EC 2.3.1.85, 1.3.1.-). Catalysed by fatty acid synthase, animal type: fasn; mitochondrial enoyl-[acyl-carrier protein] reductase / trans-2-enoyl-CoA reductase: mecr.
(21) Dodecanoyl-[acyl-carrier protein] + Malonyl-[acyl-carrier protein] => 3-Oxotetradecanoyl-[acp]. Dodecanoyl-[acyl-carrier protein] + Malonyl-[acyl-carrier protein] <=> 3-Oxotetradecanoyl-[acp] + CO2 + Acyl-carrier protein (R04726, EC 2.3.1.179, 2.3.1.85). Catalysed by fatty acid synthase, animal type: fasn; 3-oxoacyl-[acyl-carrier-protein] synthase II: oxsm.
(22) 3-Oxotetradecanoyl-[acp] => (3R)-3-Hydroxytetradecanoyl-[acyl-carrier protein]. (3R)-3-Hydroxytetradecanoyl-[acyl-carrier protein] + NADP+ <=> 3-Oxotetradecanoyl-[acp] + NADPH + H+ (R04566, EC 2.3.1.85, 1.1.1.-). Catalysed by fatty acid synthase, animal type: fasn; carbonyl reductase 4 / 3-oxoacyl-[acyl-carrier protein] reductase beta subunit: cbr4.
(23) (3R)-3-Hydroxytetradecanoyl-[acyl-carrier protein] => trans-Tetradec-2-enoyl-[acp]. (3R)-3-Hydroxytetradecanoyl-[acyl-carrier protein] <=> trans-Tetradec-2-enoyl-[acp] + H2O (R04568, EC 2.3.1.85, 4.2.1.-). Catalysed by fatty acid synthase, animal type: fasn; 3-hydroxyacyl-thioester dehydratase, animal type: 125895582.
(24) trans-Tetradec-2-enoyl-[acp] => Tetradecanoyl-[acp]. Tetradecanoyl-[acp] + NADP+ <=> trans-Tetradec-2-enoyl-[acp] + NADPH + H+ (R04967, EC 2.3.1.85, 1.3.1.-). Catalysed by fatty acid synthase, animal type: fasn; mitochondrial enoyl-[acyl-carrier protein] reductase / trans-2-enoyl-CoA reductase: mecr.
(25) Tetradecanoyl-[acp] + Malonyl-[acyl-carrier protein] => 3-Oxohexadecanoyl-[acp]. Tetradecanoyl-[acp] + Malonyl-[acyl-carrier protein] <=> 3-Oxohexadecanoyl-[acp] + CO2 + Acyl-carrier protein (R04968, EC 2.3.1.179, 2.3.1.85). Catalysed by fatty acid synthase, animal type: fasn; 3-oxoacyl-[acyl-carrier-protein] synthase II: oxsm.
(26) 3-Oxohexadecanoyl-[acp] => (3R)-3-Hydroxypalmitoyl-[acyl-carrier protein]. (3R)-3-Hydroxypalmitoyl-[acyl-carrier protein] + NADP+ <=> 3-Oxohexadecanoyl-[acp] + NADPH + H+ (R04543, EC 2.3.1.85, 1.1.1.-). Catalysed by fatty acid synthase, animal type: fasn; carbonyl reductase 4 / 3-oxoacyl-[acyl-carrier protein] reductase beta subunit: cbr4.
(27) (3R)-3-Hydroxypalmitoyl-[acyl-carrier protein] => trans-Hexadec-2-enoyl-[acp]. (3R)-3-Hydroxypalmitoyl-[acyl-carrier protein] <=> trans-Hexadec-2-enoyl-[acp] + H2O (R04544, EC 2.3.1.85, 4.2.1.-). Catalysed by fatty acid synthase, animal type: fasn; 3-hydroxyacyl-thioester dehydratase, animal type: 125895582.
(28) trans-Hexadec-2-enoyl-[acp] => Hexadecanoyl-[acp]. Hexadecanoyl-[acp] + NADP+ <=> trans-Hexadec-2-enoyl-[acp] + NADPH + H+ (R04970, EC 2.3.1.85, 1.3.1.-). Catalysed by fatty acid synthase, animal type: fasn; mitochondrial enoyl-[acyl-carrier protein] reductase / trans-2-enoyl-CoA reductase: mecr.

Reaction sequence 2
(1) Palmitoyl-CoA => trans-Hexadec-2-enoyl-CoA. Palmitoyl-CoA + FAD <=> trans-Hexadec-2-enoyl-CoA + FADH2 (R01279, EC 1.3.3.6, 1.3.8.7, 1.3.8.8, 1.3.8.9). Catalysed by acyl-CoA oxidase: acox3 (125884066), acox1 (125884803); acyl-CoA dehydrogenase: acadm (125902176); long-chain-acyl-CoA dehydrogenase: acadl (125884732); very long chain acyl-CoA dehydrogenase: acadvl (125883637).
(2) trans-Hexadec-2-enoyl-CoA <=> (S)-3-Hydroxyhexadecanoyl-CoA. (S)-3-Hydroxyhexadecanoyl-CoA <=> trans-Hexadec-2-enoyl-CoA + H2O (R04738, EC 4.2.1.17). Catalysed by enoyl-CoA hydratase: echs1 (125903784); enoyl-CoA hydratase / 3-hydroxyacyl-CoA dehydrogenase / 3,2-trans-enoyl-CoA isomerase: ehhadh (125899991); enoyl-CoA hydratase / long-chain 3-hydroxyacyl-CoA dehydrogenase: hadhaa (125896959), hadhab (125901249).
(3) (S)-3-Hydroxyhexadecanoyl-CoA <=> 3-Oxopalmitoyl-CoA. (S)-3-Hydroxyhexadecanoyl-CoA + NAD+ <=> 3-Oxopalmitoyl-CoA + NADH + H+ (R04737, EC 1.1.1.211, 1.1.1.35). Catalysed by 3-hydroxyacyl-CoA dehydrogenase: 125881890, hadh (125884423); enoyl-CoA hydratase / 3-hydroxyacyl-CoA dehydrogenase / 3,2-trans-enoyl-CoA isomerase: ehhadh; enoyl-CoA hydratase / long-chain 3-hydroxyacyl-CoA dehydrogenase: hadhaa, hadhab.
(4) 3-Oxopalmitoyl-CoA <=> Tetradecanoyl-CoA + Acetyl-CoA. Tetradecanoyl-CoA + Acetyl-CoA <=> CoA + 3-Oxopalmitoyl-CoA (R03991, EC 2.3.1.16). Catalysed by acetyl-CoA acyltransferase 2: acaa2 (125890570); acetyl-CoA acyltransferase: hadhb (125896960); acetyl-CoA acyltransferase 1: acaa1 (125886370).
(5) Tetradecanoyl-CoA => trans-Tetradec-2-enoyl-CoA. Tetradecanoyl-CoA + FAD <=> trans-Tetradec-2-enoyl-CoA + FADH2 (R03990, EC 1.3.3.6, 1.3.8.7, 1.3.8.8, 1.3.8.9). Catalysed by acyl-CoA oxidase: acox3, acox1; acyl-CoA dehydrogenase: acadm; long-chain-acyl-CoA dehydrogenase: acadl; very long chain acyl-CoA dehydrogenase: acadvl.
(6) trans-Tetradec-2-enoyl-CoA <=> (S)-3-Hydroxytetradecanoyl-CoA. (S)-3-Hydroxytetradecanoyl-CoA <=> trans-Tetradec-2-enoyl-CoA + H2O (R04740, EC 4.2.1.17). Catalysed by enoyl-CoA hydratase: echs1; enoyl-CoA hydratase / 3-hydroxyacyl-CoA dehydrogenase / 3,2-trans-enoyl-CoA isomerase: ehhadh; enoyl-CoA hydratase / long-chain 3-hydroxyacyl-CoA dehydrogenase: hadhaa, hadhab.
(7) (S)-3-Hydroxytetradecanoyl-CoA <=> 3-Oxotetradecanoyl-CoA. (S)-3-Hydroxytetradecanoyl-CoA + NAD+ <=> 3-Oxotetradecanoyl-CoA + NADH (R04739, EC 1.1.1.211, 1.1.1.35). Catalysed by 3-hydroxyacyl-CoA dehydrogenase: 125881890, hadh; enoyl-CoA hydratase / 3-hydroxyacyl-CoA dehydrogenase / 3,2-trans-enoyl-CoA isomerase: ehhadh; enoyl-CoA hydratase / long-chain 3-hydroxyacyl-CoA dehydrogenase: hadhaa, hadhab.
(8) 3-Oxotetradecanoyl-CoA <=> Lauroyl-CoA + Acetyl-CoA. Lauroyl-CoA + Acetyl-CoA <=> CoA + 3-Oxotetradecanoyl-CoA (R03858, EC 2.3.1.16). Catalysed by acetyl-CoA acyltransferase 2: acaa2; acetyl-CoA acyltransferase: hadhb; acetyl-CoA acyltransferase 1: acaa1.
(9) Lauroyl-CoA => 2-trans-Dodecenoyl-CoA. Lauroyl-CoA + FAD <=> 2-trans-Dodecenoyl-CoA + FADH2 (R03857, EC 1.3.3.6, 1.3.8.7, 1.3.8.8). Catalysed by acyl-CoA oxidase: acox3, acox1; acyl-CoA dehydrogenase: acadm; long-chain-acyl-CoA dehydrogenase: acadl.
(10) 2-trans-Dodecenoyl-CoA <=> (S)-3-Hydroxydodecanoyl-CoA. (S)-3-Hydroxydodecanoyl-CoA <=> 2-trans-Dodecenoyl-CoA + H2O (R04170, EC 4.2.1.17). Catalysed by enoyl-CoA hydratase: echs1; enoyl-CoA hydratase / 3-hydroxyacyl-CoA dehydrogenase / 3,2-trans-enoyl-CoA isomerase: ehhadh; enoyl-CoA hydratase / long-chain 3-hydroxyacyl-CoA dehydrogenase: hadhaa, hadhab.
(11) (S)-3-Hydroxydodecanoyl-CoA <=> 3-Oxododecanoyl-CoA. (S)-3-Hydroxydodecanoyl-CoA + NAD+ <=> 3-Oxododecanoyl-CoA + NADH + H+ (R04741, EC 1.1.1.211, 1.1.1.35). Catalysed by 3-hydroxyacyl-CoA dehydrogenase: 125881890, hadh; enoyl-CoA hydratase / 3-hydroxyacyl-CoA dehydrogenase / 3,2-trans-enoyl-CoA isomerase: ehhadh; enoyl-CoA hydratase / long-chain 3-hydroxyacyl-CoA dehydrogenase: hadhaa, hadhab.
(12) 3-Oxododecanoyl-CoA <=> Decanoyl-CoA + Acetyl-CoA. Decanoyl-CoA + Acetyl-CoA <=> CoA + 3-Oxododecanoyl-CoA (R04742, EC 2.3.1.16). Catalysed by acetyl-CoA acyltransferase 2: acaa2; acetyl-CoA acyltransferase: hadhb; acetyl-CoA acyltransferase 1: acaa1.
(13) Decanoyl-CoA => trans-Dec-2-enoyl-CoA. Decanoyl-CoA + FAD <=> trans-Dec-2-enoyl-CoA + FADH2 (R04754, EC 1.3.3.6, 1.3.8.7, 1.3.8.8). Catalysed by acyl-CoA oxidase: acox3, acox1; acyl-CoA dehydrogenase: acadm; long-chain-acyl-CoA dehydrogenase: acadl.
(14) trans-Dec-2-enoyl-CoA <=> (S)-Hydroxydecanoyl-CoA. (S)-Hydroxydecanoyl-CoA <=> trans-Dec-2-enoyl-CoA + H2O (R04744, EC 4.2.1.17). Catalysed by enoyl-CoA hydratase: echs1; enoyl-CoA hydratase / 3-hydroxyacyl-CoA dehydrogenase / 3,2-trans-enoyl-CoA isomerase: ehhadh; enoyl-CoA hydratase / long-chain 3-hydroxyacyl-CoA dehydrogenase: hadhaa, hadhab.
(15) (S)-Hydroxydecanoyl-CoA <=> 3-Oxodecanoyl-CoA. (S)-Hydroxydecanoyl-CoA + NAD+ <=> 3-Oxodecanoyl-CoA + NADH + H+ (R04743, EC 1.1.1.211, 1.1.1.35). Catalysed by 3-hydroxyacyl-CoA dehydrogenase: 125881890, hadh; enoyl-CoA hydratase / 3-hydroxyacyl-CoA dehydrogenase / 3,2-trans-enoyl-CoA isomerase: ehhadh; enoyl-CoA hydratase / long-chain 3-hydroxyacyl-CoA dehydrogenase: hadhaa, hadhab.
(16) 3-Oxodecanoyl-CoA <=> Octanoyl-CoA + Acetyl-CoA. Octanoyl-CoA + Acetyl-CoA <=> CoA + 3-Oxodecanoyl-CoA (R03778, EC 2.3.1.16). Catalysed by acetyl-CoA acyltransferase 2: acaa2; acetyl-CoA acyltransferase: hadhb; acetyl-CoA acyltransferase 1: acaa1.
(17) Octanoyl-CoA => trans-Oct-2-enoyl-CoA. Octanoyl-CoA + FAD <=> trans-Oct-2-enoyl-CoA + FADH2 (R03777, EC 1.3.3.6, 1.3.8.7, 1.3.8.8). Catalysed by acyl-CoA oxidase: acox3, acox1; acyl-CoA dehydrogenase: acadm; long-chain-acyl-CoA dehydrogenase: acadl.
(18) trans-Oct-2-enoyl-CoA <=> (S)-3-Hydroxyoctanoyl-CoA. (S)-3-Hydroxyoctanoyl-CoA <=> trans-Oct-2-enoyl-CoA + H2O (R04746, EC 4.2.1.17). Catalysed by enoyl-CoA hydratase: echs1; enoyl-CoA hydratase / 3-hydroxyacyl-CoA dehydrogenase / 3,2-trans-enoyl-CoA isomerase: ehhadh; enoyl-CoA hydratase / long-chain 3-hydroxyacyl-CoA dehydrogenase: hadhaa, hadhab.
(19) (S)-3-Hydroxyoctanoyl-CoA <=> 3-Oxooctanoyl-CoA. (S)-3-Hydroxyoctanoyl-CoA + NAD+ <=> 3-Oxooctanoyl-CoA + NADH + H+ (R04745, EC 1.1.1.211, 1.1.1.35). Catalysed by 3-hydroxyacyl-CoA dehydrogenase: 125881890, hadh; enoyl-CoA hydratase / 3-hydroxyacyl-CoA dehydrogenase / 3,2-trans-enoyl-CoA isomerase: ehhadh; enoyl-CoA hydratase / long-chain 3-hydroxyacyl-CoA dehydrogenase: hadhaa, hadhab.
(20) 3-Oxooctanoyl-CoA <=> Hexanoyl-CoA + Acetyl-CoA. Hexanoyl-CoA + Acetyl-CoA <=> CoA + 3-Oxooctanoyl-CoA (R04747, EC 2.3.1.16). Catalysed by acetyl-CoA acyltransferase 2: acaa2; acetyl-CoA acyltransferase: hadhb; acetyl-CoA acyltransferase 1: acaa1.
(21) Hexanoyl-CoA => trans-Hex-2-enoyl-CoA. Hexanoyl-CoA + FAD <=> trans-Hex-2-enoyl-CoA + FADH2 (R04751, EC 1.3.3.6, 1.3.8.1, 1.3.8.5, 1.3.8.7, 1.3.8.8). Catalysed by acyl-CoA oxidase: acox3, acox1; butyryl-CoA dehydrogenase: acads (125905772); acyl-CoA dehydrogenase: acadm; long-chain-acyl-CoA dehydrogenase: acadl; short-chain 2-methylacyl-CoA dehydrogenase: acadsb (125881127).
(22) trans-Hex-2-enoyl-CoA <=> (S)-Hydroxyhexanoyl-CoA. (S)-Hydroxyhexanoyl-CoA <=> trans-Hex-2-enoyl-CoA + H2O (R04749, EC 4.2.1.17). Catalysed by enoyl-CoA hydratase: echs1; enoyl-CoA hydratase / 3-hydroxyacyl-CoA dehydrogenase / 3,2-trans-enoyl-CoA isomerase: ehhadh; enoyl-CoA hydratase / long-chain 3-hydroxyacyl-CoA dehydrogenase: hadhaa, hadhab.
(23) (S)-Hydroxyhexanoyl-CoA <=> 3-Oxohexanoyl-CoA. (S)-Hydroxyhexanoyl-CoA + NAD+ <=> 3-Oxohexanoyl-CoA + NADH + H+ (R04748, EC 1.1.1.211, 1.1.1.35). Catalysed by 3-hydroxyacyl-CoA dehydrogenase: 125881890, hadh; enoyl-CoA hydratase / 3-hydroxyacyl-CoA dehydrogenase / 3,2-trans-enoyl-CoA isomerase: ehhadh; enoyl-CoA hydratase / long-chain 3-hydroxyacyl-CoA dehydrogenase: hadhaa, hadhab.

Name of this pathway: Fatty acid metabolism - Epinephelus fuscoguttatus (brown-marbled grouper)
KEGG pathway efo01212
Class: Pathway map
